One subsystem of 47770.632 (emmamglass/ProbioticsAndWomensHealth), a genome-scale metabolic model of Lactobacillus crispatus: 3 reactions and 7 genes.
The model file names no subsystems; reactions are grouped by the subsystem or pathway that their identifiers have in BiGG, VMH, KEGG or MetaCyc, so a group may be only a fragment of its pathway.
The model names genes by KEGG entries, such as llm:llmg_2331. These are probably homologs, not this organism's own genes.

- Oxidized glutathione + NADPH + H+ <-> NADP + 2 GSH in the cytosol. Glutathione Reductase (Nadph) (EC 1.6.4.2, 1.8.1.7), encoded by llm:llmg_2331.
- R-S-Cysteinylglycine + H2O <-> Glycine + R-S-Alanine in the cytosol. Cytosol Aminopeptidase (EC 3.4.11.1, 3.4.11.2, 3.4.11.23), encoded by tid:Thein_1728 or lga:LGAS_0439 or lcr:LCRIS_01882 or grl:LPB144_04995 or aman:B6F84_01455 or meg:DKB62_06195.
- Cys-Gly + H2O <-> Glycine + L-Cysteine in the cytosol. L-cysteinylglycine dipeptidase (EC 3.4.11.1, 3.4.11.2, 3.4.11.23), encoded by tid:Thein_1728 or lga:LGAS_0439 or lcr:LCRIS_01882 or grl:LPB144_04995 or aman:B6F84_01455 or meg:DKB62_06195.

Genes: llm:llmg_2331, tid:Thein_1728, lga:LGAS_0439, lcr:LCRIS_01882, grl:LPB144_04995, aman:B6F84_01455, meg:DKB62_06195

Subsystem: Glutathione metabolism